Cardiolipin Biosynthesis CL(14:1(11Z)/15:1(11Z)/15:1(9Z)/26:1(11Z)) (SMP0008972, PW009830)

Organism: Saccharomyces cerevisiae
Category: Metabolic

Description:
The biosynthesis of cardiolipin (CL) begins in the endoplasmic reticulum. Glycerone phosphate interacts with an NADPH resulting in the release of NADP and glycerol 3-phosphate. Glycerol 3-phosphate reacts with glycerol-3-phosphate O-acyltransferase resulting in the release of 1-acyl-sn-glycerol 3-phosphate (lysophosphatidic acid or LysoPA). The resulting compound reacts with an acyl-CoA via lysophosphatidate acyltransferase, resulting in the release of a phosphatidic acid (PA or 1,2-diacyl-sn-glycerol 3-phosphate). Phosphatidic acid is transported to the mitochondrial outer membrane. Once in, it gets transported into the mitochondrial inner membrane. The phosphatidic acid reacts with cytidine triphosphate through a phosphatidate cytidyltransferase resulting in the release of a CDP-diacylglycerol (CDP-DG). The resulting compound reacts with a glycerol 3-phosphate through a CDP-diacylglycerol-glycerol-3-phosphate 3-phosphatidyltransferase resulting in the release of cytidine monophosphate and phosphatidylglycerophosphate (PGP). PGP reacts with phosphatidylglycerophosphatase GEP4 resulting in the release of phosphatidylglycerol (PG). PG reacts with a CDP-DG through a cardiolipin synthase resulting in the release of CL and cytidine monophosphate. Cardiolipin remodelling begins with the removal of an acyl chain to form 1-monolysocardiolipin (1-MLCL) via the lipase Cld1p. This is followed by the enzyme Taz1p transferring an acyl chain from a phospholipid (e.g. phosphatidylcholine) to reform cardiolipin.

Steps:
1. Hydrogen Ion + Glycerone phosphate + NADPH => NADP + Glycerol 3-phosphate
2. (2E)-Hexadecenoyl-CoA + Glycerol 3-phosphate => Coenzyme A + 1-palmitoylglycerol 3-phosphate; enzyme: Glycerol-3-phosphate O-acyltransferase (GPT2, SCT1)
3. Palmityl-CoA + 1-palmitoylglycerol 3-phosphate => Coenzyme A + PA(14:1(11Z)/15:1(11Z)); enzyme: oleoyl-CoA: lysophosphatidate acyltransferase (LOA1, ALE1, TGL4, SLC1, TGL5)
4. Transport: PA(14:1(11Z)/15:1(11Z)) [Mitochondrial Outer Membrane] => PA(14:1(11Z)/15:1(11Z)) [Inner Membrane]; transporter: Ups1/Mdm35p heterodimer (UPS1, MDM35)
5. Transport: PA(14:1(11Z)/15:1(11Z)) [Endoplasmic Reticulum] => PA(14:1(11Z)/15:1(11Z)) [Mitochondrial Outer Membrane]; transporter: ERMES COMPLEX (MMM1, MDM12, MDM10, MDM34)
6. PA(14:1(11Z)/15:1(11Z)) + Cytidine triphosphate + Hydrogen Ion => CDP-DG(14:1(11Z)/15:1(11Z)) + Pyrophosphate; enzyme: Phosphatidate cytidylyltransferase (CDS1, TAM41); EC 2.7.7.41
7. CDP-DG(14:1(11Z)/15:1(11Z)) + Glycerol 3-phosphate => Cytidine monophosphate + PGP(16:0/16:0) + Hydrogen Ion; enzyme: CDP-diacylglycerol--glycerol-3-phosphate 3-phosphatidyltransferase (PGS1); EC 2.7.8.5
8. Water + PGP(16:0/16:0) => PG(16:0/16:0) + Phosphate; enzyme: Phosphatidylglycerophosphatase GEP4, mitochondrial (GEP4); EC 3.1.3.27
9. CDP-DG(15:1(9Z)/26:1(11Z)) + PG(16:0/16:0) => Cytidine monophosphate + CL(14:1(11Z)/15:1(11Z)/15:1(9Z)/26:1(11Z)) + Hydrogen Ion; enzyme: Cardiolipin synthase (CMP-forming) (CRD1); EC 2.7.8.41
10. CL(14:1(11Z)/15:1(11Z)/15:1(9Z)/26:1(11Z)) => CL(14:1(11Z)/15:1(11Z)/15:1(9Z)/26:1(11Z)) (the change is not specified)
11. CL(14:1(11Z)/15:1(11Z)/15:1(9Z)/26:1(11Z)) => 1-MLCL(0:0/16:0/16:0/16:0); enzyme: lipase Cldp1 (CENPK1137D_3078)
12. 1-MLCL(0:0/16:0/16:0/16:0) => 2-MLCL(16:0/16:0/16:0/0:0)
13. 2-MLCL(16:0/16:0/16:0/0:0) => 2-MLCL(16:0/16:0/16:0/0:0) (the change is not specified)
14. 2-MLCL(16:0/16:0/16:0/0:0) => CL(14:1(11Z)/15:1(11Z)/15:1(9Z)/26:1(11Z)); enzyme: transacylase Taz1p (CENPK1137D_1833)

Proteins:
Glycerol-3-phosphate O-acyltransferase 2 (GPT2, P36148); Glycerol-3-phosphate O-acyltransferase 1 (SCT1, P32784); acyl-CoA:lyso-phospholipid acyltransferase (ALE1, Q08548); Probable 1-acyl-sn-glycerol-3-phosphate acyltransferase (SLC1, P33333); Lipase 4 (TGL4, P36165); Lysophosphatidic acid:oleoyl-CoA acyltransferase 1 (LOA1, Q06508); Lipase 5 (TGL5, Q12043); CDP-diacylglycerol--glycerol-3-phosphate 3-phosphatidyltransferase (PGS1, P25578); Phosphatidate cytidylyltransferase, mitochondrial (TAM41, P53230); Phosphatidylglycerophosphatase GEP4, mitochondrial (GEP4, P38812); Protein UPS1, mitochondrial (UPS1, Q05776); Mitochondrial distribution and morphology protein 34 (MDM34, P53083); Phosphatidate cytidylyltransferase (CDS1, P38221); Mitochondrial distribution and morphology protein 35 (MDM35, O60200); Maintenance of mitochondrial morphology protein 1 (MMM1, P41800); Mitochondrial distribution and morphology protein 10 (MDM10, P18409); Mitochondrial distribution and morphology protein 12 (MDM12, Q92328); Cardiolipin synthase (CMP-forming) (CRD1, Q07560); lipase Cldp1 (CENPK1137D_3078, N1P9W4); transacylase Taz1p (CENPK1137D_1833, N1NWI7)

Metabolites:
(2E)-Hexadecenoyl-CoA; 1-MLCL(0:0/16:0/16:0/16:0); 1-palmitoylglycerol 3-phosphate; 2-MLCL(16:0/16:0/16:0/0:0); CDP-DG(14:1(11Z)/15:1(11Z)); CDP-DG(15:1(9Z)/26:1(11Z)); CL(14:1(11Z)/15:1(11Z)/15:1(9Z)/26:1(11Z)); Coenzyme A; Cytidine monophosphate; Cytidine triphosphate; Glycerol 3-phosphate; Glycerone phosphate; Hydrogen Ion; NADP; NADPH; PA(14:1(11Z)/15:1(11Z)); PG(16:0/16:0); PGP(16:0/16:0); Palmityl-CoA; Phosphate; Pyrophosphate; Water